One subsystem of EMBL GEMs Clostridium acetobutylicum ATCC 824, a genome-scale metabolic model of Clostridium acetobutylicum ATCC 824: 25 reactions and 21 genes.
The model file names no subsystems; reactions are grouped by the subsystem or pathway that their identifiers have in BiGG, VMH, KEGG or MetaCyc, so a group may be only a fragment of its pathway.

reaction | equation | compartment | EC | gene rule | PMID
Acetylornithine deacetylase | N2-Acetyl-L-ornithine + H2O => Acetate + Ornithine | cytosol | 3.5.1.16 | - | -
Ornithine carbamoyltransferase | Carbamoyl phosphate + Ornithine <=> L-Citrulline + H+ + Phosphate | cytosol | 2.1.3.3 | NP_346957.1 | -
Argininosuccinate synthase | L-Aspartate + ATP + L-Citrulline => AMP + N(omega)-(L-Arginino)succinate + H+ + Diphosphate | cytosol | 6.3.4.5 | NP_347609.1 | -
Argininosuccinate lyase | N(omega)-(L-Arginino)succinate <=> L-Arginine + Fumarate | cytosol | 4.3.2.1 | NP_347610.1 | -
Arginine decarboxylase | L-Arginine + H+ => Agmatine + CO2 | cytosol | 4.1.1.19 | NP_346938.1 or NP_348954.1 | -
Ornithine Decarboxylase | H+ + Ornithine => CO2 + Putrescine | cytosol | 4.1.1.17 | NP_346938.1 or NP_348954.1 | -
Putrescine Transaminase | 2-Oxoglutarate + Putrescine => 4-Aminobutanal + L-Glutamate | cytosol | 2.6.1.82 | NP_348055.1 | -
Aminobutyraldehyde dehydrogenase | 4-Aminobutanal + H2O + Nicotinamide adenine dinucleotide => 4-Aminobutanoate + 2 H+ + Nicotinamide adenine dinucleotide - reduced | cytosol | 1.2.1.3 | NP_350239.1 | -
4-aminobutyrate transaminase | 4-Aminobutanoate + 2-Oxoglutarate => L-Glutamate + Succinic semialdehyde | cytosol | 2.6.1.19 | NP_347008.1 or NP_348055.1 | -
N-acetylglutamate synthase | Acetyl-CoA + L-Glutamate => N-Acetyl-L-glutamate + Coenzyme A + H+ | cytosol | 2.3.1.1 | NP_349006.1 or NP_349621.1 | -
Acetylglutamate kinase | N-Acetyl-L-glutamate + ATP => N-Acetyl-L-glutamyl 5-phosphate + ADP | cytosol | 2.7.2.8 | NP_349004.1 | -
N-acetyl-g-glutamyl-phosphate reductase | N-Acetyl-L-glutamate 5-semialdehyde + Nicotinamide adenine dinucleotide phosphate + Phosphate <=> N-Acetyl-L-glutamyl 5-phosphate + H+ + Nicotinamide adenine dinucleotide phosphate - reduced | cytosol | 1.2.1.38 | NP_349005.1 | -
Acetylornithine transaminase | N2-Acetyl-L-ornithine + 2-Oxoglutarate <=> N-Acetyl-L-glutamate 5-semialdehyde + L-Glutamate | cytosol | 2.6.1.11 | NP_349003.1 | -
Glutamate 5-kinase | ATP + L-Glutamate => ADP + L-Glutamate 5-phosphate | cytosol | 2.7.2.11 | NP_349847.1 | -
Glutamate-5-semialdehyde dehydrogenase | L-Glutamate 5-phosphate + H+ + Nicotinamide adenine dinucleotide phosphate - reduced => L-Glutamate 5-semialdehyde + Nicotinamide adenine dinucleotide phosphate + Phosphate | cytosol | 1.2.1.41 | NP_349848.1 | -
L-glutamate 5-semialdehyde dehydratase (spontaneous) | L-Glutamate 5-semialdehyde => 1-Pyrroline-5-carboxylate + H+ + H2O | cytosol | - | none (spontaneous) | -
Pyrroline-5-carboxylate reductase | 1-Pyrroline-5-carboxylate + 2 H+ + Nicotinamide adenine dinucleotide phosphate - reduced => Nicotinamide adenine dinucleotide phosphate + L-Proline | cytosol | 1.5.1.2 | NP_349846.1 | -
Pyrroline-5-carboxylate reductase(nadh) | 1-Pyrroline-5-carboxylate + 2 H+ + Nicotinamide adenine dinucleotide - reduced => Nicotinamide adenine dinucleotide + L-Proline | cytosol | 1.5.99.8 | NP_349846.1 | -
Succinate-semialdehyde dehydrogenase (NAD) | H2O + Nicotinamide adenine dinucleotide + Succinic semialdehyde => 2 H+ + Nicotinamide adenine dinucleotide - reduced + Succinate | cytosol | 1.2.1.24 | NP_350239.1 | -
Succinate-semialdehyde dehydrogenase (NADP) | H2O + Nicotinamide adenine dinucleotide phosphate + Succinic semialdehyde => 2 H+ + Nicotinamide adenine dinucleotide phosphate - reduced + Succinate | cytosol | 1.2.1.79 | NP_350239.1 | -
Spermidine synthase | S-Adenosylmethioninamine + Putrescine => 5-Methylthioadenosine + H+ + Spermidine | cytosol | 2.5.1.16 | NP_349210.1 | -
Methylthioadenosine nucleosidase | 5-Methylthioadenosine + H2O => 5-Methylthio-D-ribose + Adenine | cytosol | 3.2.2.9 | NP_348735.1 | -
Ornithine transaminase | 2-Oxoglutarate + Ornithine => L-Glutamate + L-Glutamate 5-semialdehyde | cytosol | 2.6.1.13 | NP_349003.1 | -
Adenosylmethionine decarboxylase | S-Adenosyl-L-methionine + H+ => S-Adenosylmethioninamine + CO2 | cytosol | 4.1.1.50 | NP_349209.1 | -
Carbamoyl-phosphate synthase (glutamine-hydrolysing) | 2 ATP + L-Glutamine + H2O + Bicarbonate => 2 ADP + Carbamoyl phosphate + L-Glutamate + 2 H+ + Phosphate | cytosol | 6.3.5.5 | NP_349251.1 and NP_349252.1 | -

Genes: NP_347008.1, NP_348055.1, NP_350239.1, NP_349004.1, NP_349006.1, NP_349621.1, NP_349003.1, NP_349209.1, NP_349005.1, NP_346938.1, NP_348954.1, NP_347610.1, NP_347609.1, NP_349251.1, NP_349252.1, NP_349848.1, NP_349847.1, NP_348735.1, NP_346957.1, NP_349846.1, NP_349210.1

Subsystem: Arginine and proline metabolism